One subsystem of GFM_TBhypometabat3219_SEED_model (celawson87/reverseEcology), a genome-scale metabolic model of an organism or community that the file does not name: 14 reactions and 17 genes.
The model file names no subsystems; reactions are grouped by the subsystem or pathway that their identifiers have in BiGG, VMH, KEGG or MetaCyc, so a group may be only a fragment of its pathway.

- NADP + L-Homoserine ⇌ H+ + L-Aspartate4-semialdehyde + NADPH in the cytosol_0. L-Homoserine:NADP+ oxidoreductase (EC 1.1.1.3), encoded by kb|g.234901.CDS.455.
- NAD + L-Homoserine ⇌ H+ + L-Aspartate4-semialdehyde + NADH in the cytosol_0. L-Homoserine:NAD+ oxidoreductase (EC 1.1.1.3), encoded by kb|g.234901.CDS.455.
- NAD + 3-Phosphoglycerate ⇌ H+ + NADH + 3-Phosphonooxypyruvate in the cytosol_0. 3-Phospho-D-glycerate:NAD+ 2-oxidoreductase (EC 1.1.1.95), encoded by kb|g.234901.CDS.511.
- phosphoserine + 2-Oxoglutarate ⇌ 3-Phosphonooxypyruvate + L-Glutamate in the cytosol_0. 3-Phosphoserine:2-oxoglutarate aminotransferase (EC 2.6.1.52), encoded by kb|g.234901.CDS.509.
- ATP + L-Homoserine ⇌ O-Phospho-L-homoserine + ADP in the cytosol_0. ATP:L-homoserine O-phosphotransferase (EC 2.7.1.39), encoded by kb|g.234901.CDS.646.
- H2O + O-Phospho-L-homoserine → L-Threonine + H+ + Phosphate in the cytosol_0. O-Phospho-L-homoserine phospho-lyase (adding water) (EC 4.2.99.2), encoded by kb|g.234901.CDS.225 or kb|g.234901.CDS.456.
- L-Threonine ⇌ Acetaldehyde + Glycine in the cytosol_0. L-Threonine acetaldehyde-lyase (EC 4.1.2.5), encoded by kb|g.234901.CDS.893.
- H+ + Lipoylprotein + Glycine → CO2 + S-Aminomethyldihydrolipoylprotein in the cytosol_0. glycine:lipoylprotein oxidoreductase (decarboxylating and (EC 1.4.4.2), encoded by kb|g.234901.CDS.1071 or kb|g.234901.CDS.1070.
- Tetrahydrofolate + S-Aminomethyldihydrolipoylprotein → NH3 + 5-10-Methylenetetrahydrofolate + Dihydrolipolprotein in the cytosol_0. S-aminomethyldihydrolipoylprotein:(6S)-tetrahydrofolate (EC 2.1.2.10), encoded by kb|g.234901.CDS.742 and kb|g.234901.CDS.1072.
- H2O + 5-10-Methylenetetrahydrofolate + Glycine ⇌ Tetrahydrofolate + L-Serine in the cytosol_0. 5,10-Methylenetetrahydrofolate:glycine hydroxymethyltransferase (EC 2.1.2.1), encoded by kb|g.234901.CDS.290.
- Indoleglycerol phosphate + L-Serine → L-Tryptophan + Glyceraldehyde3-phosphate + H2O in the cytosol_0. L-Serine hydro-lyase (adding indoleglycerol-phosphate) (EC 4.2.1.20), encoded by kb|g.234901.CDS.405 and kb|g.234901.CDS.403.
- NAD + Dihydrolipolprotein ⇌ H+ + NADH + Lipoylprotein in the cytosol_0. dihydrolipoylprotein:NAD+ oxidoreductase (EC 1.8.1.4), encoded by (kb|g.234901.CDS.742 and kb|g.234901.CDS.1071 and kb|g.234901.CDS.1070) or (kb|g.234901.CDS.742 and unknown gene).
- 4-Phospho-L-aspartate + NADPH → NADP + L-Aspartate4-semialdehyde + Phosphate in the cytosol_0. L-Aspartate-4-semialdehyde:NADP+ oxidoreductase (phosphorylating) (EC 1.2.1.11), encoded by kb|g.234901.CDS.348.
- phosphoserine + H2O → H+ + Phosphate + L-Serine in the cytosol_0. L-O-Phosphoserine phosphohydrolase (EC 3.1.3.3), encoded by kb|g.234901.CDS.6 or kb|g.234901.CDS.5.

Genes: kb|g.234901.CDS.893, kb|g.234901.CDS.455, kb|g.234901.CDS.511, kb|g.234901.CDS.1071, kb|g.234901.CDS.1070, kb|g.234901.CDS.225, kb|g.234901.CDS.456, kb|g.234901.CDS.405, kb|g.234901.CDS.403, kb|g.234901.CDS.509, kb|g.234901.CDS.646, kb|g.234901.CDS.290, kb|g.234901.CDS.742, kb|g.234901.CDS.1072, kb|g.234901.CDS.348, kb|g.234901.CDS.6, kb|g.234901.CDS.5

Subsystem: Glycine, serine and threonine metabolism